One subsystem of SRR9220004.asm1 (Gibbons-Lab/2021_microbiome_course_data), a genome-scale metabolic model of an organism or community that the file does not name: 3 reactions and 4 genes.
The model file names no subsystems; reactions are grouped by the subsystem or pathway that their identifiers have in BiGG, VMH, KEGG or MetaCyc, so a group may be only a fragment of its pathway.

1. Phosphoribosylamine---glycine ligase, EC 6.3.4.13
   ATP + Glycine + 5-Phospho-beta-D-ribosylamine <=> ADP + N1-(5-Phospho-D-ribosyl)glycinamide + H+ + Phosphate  (cytosol)
   Genes: k141_38_117

2. Phosphoribosylformylglycinamidine cyclo-ligase, EC 6.3.3.1
   ATP + 2-(Formamido)-N1-(5-phospho-D-ribosyl)acetamidine => ADP + 5-amino-1-(5-phospho-D-ribosyl)imidazole + Phosphate + H+  (cytosol)
   Genes: k141_38_116

3. Phosphoribosylaminoimidazole carboxylase  ATP dependent
   5-amino-1-(5-phospho-D-ribosyl)imidazole + ATP + CO2 + H2O => 5-amino-1-(5-phospho-D-ribosyl)imidazole-4-carboxylate + ADP + 2 H+ + Phosphate  (cytosol)
   Genes: k141_38_126 and k141_38_127

Subsystem: Purine metabolism (De novo)